Xylene degradation - Streptococcus sp. A12
KEGG pathway stra00622
Organism: Streptococcus sp. A12 (Prokaryotes > Bacteria > Bacilli > Streptococcus)
Genes are placed on KEGG's reference pathway by orthology. The organism may not use every step.
Class: Metabolism > Xenobiotics biodegradation and metabolism

Reactions
4-Methylcatechol => 2-Hydroxy-5-methyl-cis,cis-muconic semialdehyde. 4-Methylcatechol + Oxygen <=> 2-Hydroxy-5-methyl-cis,cis-muconic semialdehyde (R05295, EC 1.13.11.2). Catalysed by catechol 2,3-dioxygenase: ATM98_03690.
2-Hydroxy-5-methyl-cis,cis-muconate <=> 2-Oxo-5-methyl-cis-muconate (R05389, EC 5.3.2.6). Catalysed by 4-oxalocrotonate tautomerase: ATM98_02560.
2,3-Dihydroxytoluene => 2-Hydroxy-6-keto-2,4-heptadienoate. 2,3-Dihydroxytoluene + Oxygen <=> 2-Hydroxy-6-keto-2,4-heptadienoate (R04089, EC 1.13.11.2). Catalysed by catechol 2,3-dioxygenase: ATM98_03690.
